Pathway: Sulfur cycle - Sulfitobacter sp. D7
KEGG pathway suld01320
Organism: Sulfitobacter sp. D7 (Prokaryotes > Bacteria > Alphaproteobacteria > Sulfitobacter)
Genes are placed on KEGG's reference pathway by orthology. The organism may not use every step.
Class: Pathway map

Sulfur is one of the six most common chemical elements CHNOPS that constitute living organisms. This map shows a biogeochemical cycle of sulfur compounds and how different microorganisms are responsible for chemical transformations under different environments including atmospheric, hydrospheric and lithospheric environments. Details of chemical reactions and responsible enzymes are shown in map00920 for Sulfur metabolism. Here chemical transformations are represented by KEGG modules, including sulfur reduction from elemental sulfur to hydrogen sulfide by sulfur-reducing bacteria and archaea, sulfide oxidation from hydrogen sulfide to elemental sulfur by sulfur-oxidizing phototrophs, sulfur oxidataion from thiosulfate to sulfate by sulfur-oxidizing chemotrophs, dissimilatory sulfate reduction by sulfate-reducing bacteria and archaea, and assimilatory sulfate reduction by both prokaryotes and eukaryotes excluding animals.

Reactions
- Sulfate => Adenylyl sulfate. ATP + Sulfate <=> Diphosphate + Adenylyl sulfate (R00529, EC 2.7.7.4). Catalysed by sulfate adenylyltransferase: B5M07_13635.
- 3'-Phosphoadenylyl sulfate => Sulfite. Thioredoxin + 3'-Phosphoadenylyl sulfate <=> Thioredoxin disulfide + Sulfite + Adenosine 3',5'-bisphosphate (R02021, EC 1.8.4.8). Catalysed by phosphoadenosine phosphosulfate reductase: B5M07_10775.
- Sulfite => Hydrogen sulfide. Hydrogen sulfide + 3 NADP+ + 3 H2O <=> Sulfite + 3 NADPH + 3 H+ (R00858, EC 1.8.1.2). Catalysed by sulfite reductase (NADPH) hemoprotein beta-component: B5M07_10770.
- Thiosulfate => Sulfate. Thiosulfate + 5 H2O + 8 Ferricytochrome c <=> 2 Sulfate + 8 Ferrocytochrome c + 10 H+ (R10151). Catalysed by L-cysteine S-thiosulfotransferase: B5M07_07530; L-cysteine S-thiosulfotransferase: B5M07_07515; S-sulfosulfanyl-L-cysteine sulfohydrolase: B5M07_07535; sulfane dehydrogenase subunit SoxC: B5M07_07540; sulfur-oxidizing protein SoxY: B5M07_07520; sulfur-oxidizing protein SoxZ: B5M07_07525; S-disulfanyl-L-cysteine oxidoreductase SoxD: B5M07_07545.
- Hydrogen sulfide => L-Cysteine. O-Acetyl-L-serine + Hydrogen sulfide <=> L-Cysteine + Acetate (R00897, EC 2.5.1.47). Catalysed by cysteine synthase: B5M07_09075.

Modules complete in this genome
- Cysteine biosynthesis, serine => cysteine (M00021)
- Sulfur oxidation, SOX system, thiosulfate => sulfate (M00595)
